Achromobacter xylosoxidans NJ810_G1325 (cristalzucsd/Achromobacter_xylosoxidans), a genome-scale metabolic model of Achromobacter xylosoxidans: subsystems with one or two reactions
The model file names no subsystems; reactions are grouped by the subsystem or pathway that their identifiers have in BiGG, VMH, KEGG or MetaCyc, so a group may be only a fragment of its pathway.

Riboflavin metabolism
- H2O + FMN → Phosphate + Riboflavin in the cytoplasm. Acid phosphatase (FMN) (EC 3.1.3.102, 3.1.3.2), encoded by fig|85698.283.peg.3866.

Butanoate metabolism
- H2O + CO2 ⇌ H+ + Bicarbonate in the cytoplasm. HCO3 equilibration reaction (EC 4.2.1.1), encoded by fig|85698.283.peg.2589 or fig|85698.283.peg.472.

Nucleotides and nucleic acids
- O2 + 2 H2O + Urate → Hydrogen peroxide + CO2 + Allantoin in the cytoplasm. Uricase (EC 1.7.3.3), encoded by fig|85698.283.peg.803.

Glycine, serine and threonine metabolism
- NAD+ + H2O + Betaine aldehyde → 2 H+ + Glycine betaine + NADH in the cytoplasm. Betaine-aldehyde dehydrogenase (EC 1.2.1.8), encoded by fig|85698.283.peg.1489.

Alternate Carbon and Nitrogen source, Amines and Polyamines Metabolism
- NADP+ + H2O + Betaine aldehyde → 2 H+ + Glycine betaine + NADPH in the cytoplasm. Betaine-aldehyde dehydrogenase (EC 1.2.1.8), encoded by fig|85698.283.peg.1489.

Sulfite metabolism
- Hydrogen cyanide + Thiosulfate → Thiocyanate + H+ + Sulfite in the cytoplasm. Cyanide sulfurtransferase (EC 2.8.1.1), encoded by fig|85698.283.peg.4371 or fig|85698.283.peg.3115.

ROS Detoxification
- 2 H+ + 2 Superoxide anion → O2 + Hydrogen peroxide in the cytoplasm. Superoxide dismutase (EC 1.15.1.1), encoded by fig|85698.283.peg.2865 or fig|85698.283.peg.2865 or fig|85698.283.peg.3344 or fig|85698.283.peg.710.
- 2 Hydrogen peroxide → O2 + 2 H2O in the cytoplasm. Catalase (EC 1.11.1.21, 1.11.1.6), encoded by fig|85698.283.peg.3640 or fig|85698.283.peg.4037 or fig|85698.283.peg.4037 or fig|85698.283.peg.6 or fig|85698.283.peg.6.

Other Amino Acid Metabolism
- NAD+ + Choline → H+ + Betaine aldehyde + NADH in the cytoplasm. Choline dehydrogenase (EC 1.1.1.1), encoded by fig|85698.283.peg.2310 or fig|85698.283.peg.1365 or fig|85698.283.peg.44.

Alternate Carbon
- S-Adenosyl-L-methionine + Trans-Aconitate → S-Adenosyl-L-homocysteine + E-3-carboxy-2-pentenedioate 6-methyl ester in the cytoplasm. Trans-aconitate methyltransferase (EC 2.1.1.144), encoded by fig|85698.283.peg.1066.
- Trans-Aconitate ⇌ Cis-Aconitate in the cytoplasm. Aconitate isomerase (spontaneous) (EC 5.3.3.7), spontaneous (no gene).

Biomass and maintenance functions
- ATP + H2O → H+ + ADP + Phosphate in the cytoplasm. ATP maintenance requirement (EC 3.6.1.5, 3.6.3.34, 3.6.3.20, 3.6.3.53, 3.6.3.8, 3.6.3.32, 3.6.4.12, 3.6.3.48, 3.6.3.40, 3.6.3.9, 3.6.3.23, 3.6.3.22, 3.6.3.54, 3.6.3.1, 3.6.1.8, 3.6.3.29, 3.6.3.17, 3.6.3.50, 3.6.3.39, 3.6.3.19, 3.6.3.4, 3.6.3.35, 3.6.3.16, 3.6.4.4, 3.6.3.37, 3.6.4.8, 3.6.3.31, 3.6.3.6, 3.6.4.5, 3.6.3.52, 3.6.3.2, 3.6.3.14, 3.6.3.51, 3.6.3.25, 3.6.3.38, 3.6.3.33, 3.6.3.43, 3.6.4.10, 3.6.4.13, 3.6.3.3, 3.6.3.10, 3.6.3.24, 3.6.3.44, 3.6.3.15, 3.6.3.5, 3.6.1.3, 3.6.1.15, 3.6.4.2, 3.6.4.3, 3.6.3.42, 3.6.3.11, 3.6.3.28, 3.6.3.30, 3.6.4.1, 3.6.4.11, 3.6.3.47, 3.6.4.6, 3.6.3.36, 3.6.3.21, 3.6.3.12, 3.6.3.18, 3.6.3.26, 3.6.3.27, 3.6.3.7, 3.6.4.9, 3.6.4.7, 3.6.3.46, 3.6.3.41, 3.6.3.49), no gene assigned.
- ATP + H2O → H+ + ADP + Phosphate in the cytoplasm. Nucleoside-triphosphatase (ATP) (EC 3.6.1.5, 3.6.3.34, 3.6.3.20, 3.6.3.53, 3.6.3.8, 3.6.3.32, 3.6.4.12, 3.6.3.48, 3.6.3.40, 3.6.3.9, 3.6.3.23, 3.6.3.22, 3.6.3.54, 3.6.3.1, 3.6.1.8, 3.6.3.29, 3.6.3.17, 3.6.3.50, 3.6.3.39, 3.6.3.19, 3.6.3.4, 3.6.3.35, 3.6.3.16, 3.6.4.4, 3.6.3.37, 3.6.4.8, 3.6.3.31, 3.6.3.6, 3.6.4.5, 3.6.3.52, 3.6.3.2, 3.6.3.14, 3.6.3.51, 3.6.3.25, 3.6.3.38, 3.6.3.33, 3.6.3.43, 3.6.4.10, 3.6.4.13, 3.6.3.3, 3.6.3.10, 3.6.3.24, 3.6.3.44, 3.6.3.15, 3.6.3.5, 3.6.1.3, 3.6.1.15, 3.6.4.2, 3.6.4.3, 3.6.3.42, 3.6.3.11, 3.6.3.28, 3.6.3.30, 3.6.4.1, 3.6.4.11, 3.6.3.47, 3.6.4.6, 3.6.3.36, 3.6.3.21, 3.6.3.12, 3.6.3.18, 3.6.3.26, 3.6.3.27, 3.6.3.7, 3.6.4.9, 3.6.4.7, 3.6.3.46, 3.6.3.41, 3.6.3.49), encoded by fig|85698.283.peg.4422 or fig|85698.283.peg.4834.

Selenoamino acid metabolism
- ATP + H2O + Selenide → Phosphate + AMP + Selenophosphate in the cytoplasm. Selenophosphate synthase (EC 2.7.9.3), encoded by fig|85698.283.peg.5714.

Cofactor and Prosthetic Group Metabolism
- Hydrogen peroxide + Reduced thioredoxin → Oxidized thioredoxin + 2 H2O in the cytoplasm. Hydrogen peroxide reductase (thioredoxin) (EC 1.11.1.15, 1.11.1.16), encoded by (fig|85698.283.peg.4645 and fig|85698.283.peg.4644) or fig|85698.283.peg.4294 or fig|85698.283.peg.2077 or fig|85698.283.peg.2185 or fig|85698.283.peg.3318 or fig|85698.283.peg.2168.

Iron uptake and metabolism
- 2 Flavodoxin semi oxidized + NADPH → 2 Flavodoxin reduced + H+ + NADP+ in the cytoplasm. Flavodoxin reductase (NADPH), encoded by fig|85698.283.peg.4611.

Benzoate degradation
- 3-Oxoadipyl-CoA + CoA → Acetyl-CoA + Succinyl-CoA in the cytoplasm. 3-oxoadipyl-CoA thiolase (EC 2.3.1.16, 2.3.1.174), encoded by fig|85698.283.peg.5962 or fig|85698.283.peg.1833 or fig|85698.283.peg.2876 or fig|85698.283.peg.3223 or fig|85698.283.peg.3530 or fig|85698.283.peg.3538 or fig|85698.283.peg.3834 or fig|85698.283.peg.3838 or fig|85698.283.peg.4105 or fig|85698.283.peg.3341.

Glutathione metabolism
- 2 Reduced glutathione + Hydrogen peroxide → 2 H2O + Oxidized glutathione in the cytoplasm. Glutathione peridoxase (EC 1.11.1.9), encoded by fig|85698.283.peg.2077.

Terpenoid backbone biosynthesis
- Hydroxymethylglutaryl CoA → Acetyl-CoA + Acetoacetate in the cytoplasm. Hydroxymethylglutaryl-CoA lyase (EC 4.1.3.4), encoded by fig|85698.283.peg.367.